Sulfur metabolism in Methanosarcina barkeri (strain Fusaro / DSM 804)
Subsystem of Path2Models BMID000000141200, a genome-scale metabolic model of Methanosarcina barkeri (strain Fusaro / DSM 804). It holds 3 reactions and 6 genes.
The model assigns no subsystems; reactions are grouped by the KEGG pathway of their KEGG reaction, so a group may be only a fragment of its pathway. Arrows are two-way because the pipeline did not curate directions.

- acetate + L-cysteine zwitterion <-> O-acetyl-L-serine zwitterion + hydrogen sulfide in the intracellular. O3-acetyl-L-serine:hydrogen-sulfide 2-amino-2-carboxyethyltransferase (EC 2.5.1.47, 2.5.1.49, 2.5.1.65, 4.2.99.8), encoded by Mbar_A2422.
- CoA + O-acetyl-L-serine zwitterion <-> acetyl-CoA(4-) + L-serine in the intracellular. acetyl-CoA:L-serine O-acetyltransferase (EC 2.3.1.30), encoded by Mbar_A0476 or Mbar_A1106 or Mbar_A2421.
- H(+) + thioredoxin disulfide + adenosine 3',5'-bisphosphate + HSO(3)(-) <-> thioredoxin + 3'-phosphoadenosine-5'-phosphosulfate in the intracellular. adenosine 3',5'-bisphosphate,sulfite:oxidized-thioredoxin oxidoreductase (3'-phosphoadenosine-5'-phosphosulfate -forming) (EC 1.8.4.8), encoded by Mbar_A0559 or Mbar_A2943.

Genes: Mbar_A2422, Mbar_A0476, Mbar_A1106, Mbar_A2421, Mbar_A0559, Mbar_A2943